Aminobenzoate degradation in Borrelia recurrentis A1
Subsystem of 412418.11 (emmamglass/PATHGENN), a genome-scale metabolic model of Borrelia recurrentis A1. It holds 3 reactions and 3 genes.
The model file names no subsystems; reactions are grouped by the subsystem or pathway that their identifiers have in BiGG, VMH, KEGG or MetaCyc, so a group may be only a fragment of its pathway.
The model names genes by KEGG entries, such as lagg:B0E33_10030. These are probably homologs, not this organism's own genes.

reaction | equation | compartment | EC | gene rule | PMID
rxn03869_c: Acylamide aminohydrolase | Benzamide + H2O -> Benzoate + NH3 | cytosol | 3.5.1.4 | lagg:B0E33_10030 | -
rxn03969_c: vanillin:NAD oxidoreductase | Vanillin + H2O + NAD <-> Vanillate + NADH + 2 H+ | cytosol | 1.2.1.67 | pstg:E8M01_18255 | -
rxn01034_c: Benzoyl phosphate phosphohydrolase | Benzoyl phosphate + H2O -> Phosphate + H+ + Benzoate | cytosol | 3.6.1.7 | bdu:BDU_13012 | -

Genes: lagg:B0E33_10030, pstg:E8M01_18255, bdu:BDU_13012